Fatty acid elongation in Leptospira borgpetersenii
Subsystem of 174.80 (emmamglass/PATHGENN), a genome-scale metabolic model of Leptospira borgpetersenii. It holds 25 reactions and 14 genes.
The model file names no subsystems; reactions are grouped by the subsystem or pathway that their identifiers have in BiGG, VMH, KEGG or MetaCyc, so a group may be only a fragment of its pathway.
The model names genes by KEGG entries, such as vcp:H9L18_12175. These are probably homologs, not this organism's own genes.

- 3-Oxopalmitoyl-CoA + NADH + H+ ⇌ NAD + (S)-3-Hydroxyhexadecanoyl-CoA in the cytosol. 3-Hydroxyacyl-Coa Dehydrogenase (C16:0) (EC 1.1.1.211, 1.1.1.35), encoded by vcp:H9L18_12175 or cbw:RR42_s3042.
- (S)-3-Hydroxyhexadecanoyl-CoA ⇌ H2O + (2E)-Hexadecenoyl-CoA in the cytosol. Enoyl-Coa Hydratase (C16:0) (EC 4.2.1.17, 4.2.1.74), encoded by lwl:FHG68_12360 or lbj:LBJ_2508 or lbj:LBJ_0289 or lie:LIF_A2931.
- NADPH + H+ + (2E)-Hexadecenoyl-CoA ⇌ NADP + Palmitoyl-CoA in the cytosol. Hexadecanoyl-Coa:Nadp+ Trans-2-Oxidoreductase; (EC 1.3.1.38, 1.3.1.8), encoded by mict:FIU95_11750 or luo:HHL09_11985.
- H2O + Palmitoyl-CoA → CoA + H+ + Palmitate in the cytosol. Palmitoyl-Coa Deacylase (EC 3.1.2.2, 3.1.2.22), encoded by hhy:Halhy_3688.
- 3-Oxodecanoyl-CoA + NADH + H+ ⇌ NAD + (S)-Hydroxydecanoyl-CoA in the cytosol. 3-Hydroxyacyl-Coa Dehydrogenase (C10:0) (EC 1.1.1.211, 1.1.1.35), encoded by vcp:H9L18_12175 or cbw:RR42_s3042.
- (S)-Hydroxydecanoyl-CoA ⇌ H2O + (2E)-Decenoyl-CoA in the cytosol. Enoyl-Coa Hydratase (C10:0) (EC 4.2.1.17, 4.2.1.74), encoded by lwl:FHG68_12360 or lbj:LBJ_2508 or lbj:LBJ_0289 or lie:LIF_A2931.
- NADPH + H+ + (2E)-Decenoyl-CoA ⇌ NADP + Decanoyl-CoA in the cytosol. Trans-Dec-2-Enoyl-Coa Reductase (EC 1.3.1.38, 1.3.1.8), encoded by mict:FIU95_11750 or luo:HHL09_11985.
- CoA + 3-Oxododecanoyl-CoA ⇌ Acetyl-CoA + Decanoyl-CoA in the cytosol. 3-ketoacyl-CoA thiolase (EC 2.3.1.16), encoded by lbj:LBJ_1020.
- Acetyl-CoA + Butyryl-CoA ⇌ 3-Oxohexanoyl-CoA + CoA in the cytosol. Acetyl-Coa C-Acyltransferase, Putative / 3-Ketoacyl-Coa Thiolase, Putative (EC 2.3.1.16, 2.3.1.9), encoded by lbj:LBJ_0552 or lbj:LBJ_2862 or lbl:LBL_2507 or lbj:LBJ_2901 or lbj:LBJ_1020.
- NADH + H+ + 3-Oxohexanoyl-CoA ⇌ NAD + (S)-Hydroxyhexanoyl-CoA in the cytosol. 3-Hydroxyacyl-Coa Dehydrogenase (C6:0) (EC 1.1.1.211, 1.1.1.35), encoded by vcp:H9L18_12175 or cbw:RR42_s3042.
- (S)-Hydroxyhexanoyl-CoA ⇌ H2O + (2E)-Hexenoyl-CoA in the cytosol. Enoyl-Coa Hydratase (C6:0) (EC 4.2.1.-, 4.2.1.17, 4.2.1.74), encoded by lwl:FHG68_12360 or lbj:LBJ_2508 or lbj:LBJ_0289 or lie:LIF_A2931.
- NADPH + H+ + (2E)-Hexenoyl-CoA ⇌ NADP + Hexanoyl-CoA in the cytosol. Trans-Hex-2-Enoyl-Coa Reductase (EC 1.3.1.38, 1.3.1.8), encoded by mict:FIU95_11750 or luo:HHL09_11985.
- Acetyl-CoA + Hexanoyl-CoA ⇌ CoA + 3-Oxooctanoyl-CoA in the cytosol. Acetyl-Coa C-Acyltransferase, Putative / 3-Ketoacyl-Coa Thiolase, Putative (EC 2.3.1.16), encoded by lbj:LBJ_1020.
- 3-Oxooctanoyl-CoA + NADH + H+ ⇌ NAD + (S)-Hydroxyoctanoyl-CoA in the cytosol. 3-Hydroxyacyl-Coa Dehydrogenase (C8:0) (EC 1.1.1.211, 1.1.1.35), encoded by vcp:H9L18_12175 or cbw:RR42_s3042.
- (S)-Hydroxyoctanoyl-CoA ⇌ H2O + (2E)-Octenoyl-CoA in the cytosol. Enoyl-Coa Hydratase (C8:0) (EC 4.2.1.17, 4.2.1.74), encoded by lwl:FHG68_12360 or lbj:LBJ_2508 or lbj:LBJ_0289 or lie:LIF_A2931.
- NADPH + H+ + (2E)-Octenoyl-CoA ⇌ NADP + Octanoyl-CoA in the cytosol. Trans-Oct-2-Enoyl-Coa Reductase (EC 1.3.1.38, 1.3.1.8), encoded by mict:FIU95_11750 or luo:HHL09_11985.
- CoA + 3-Oxodecanoyl-CoA ⇌ Acetyl-CoA + Octanoyl-CoA in the cytosol. 3-ketoacyl-CoA thiolase (EC 2.3.1.16), encoded by lbj:LBJ_1020.
- CoA + 3-Oxopalmitoyl-CoA ⇌ Acetyl-CoA + Myristoyl-CoA in the cytosol. 3-ketoacyl-CoA thiolase (EC 2.3.1.155, 2.3.1.16), encoded by lbj:LBJ_1020.
- CoA + 3-Oxotetradecanoyl-CoA ⇌ Acetyl-CoA + Lauroyl-CoA in the cytosol. 3-ketoacyl-CoA thiolase (EC 2.3.1.16), encoded by lbj:LBJ_1020.
- NADP + Lauroyl-CoA ⇌ NADPH + H+ + (2E)-Dodecenoyl-CoA in the cytosol. NADPH-dependent trans-2-enoyl-CoA reductase (EC 1.3.1.38, 1.3.1.8), encoded by mict:FIU95_11750 or luo:HHL09_11985.
- (S)-3-Hydroxydodecanoyl-CoA ⇌ H2O + (2E)-Dodecenoyl-CoA in the cytosol. Enoyl-Coa Hydratase (C12:0) (EC 4.2.1.17, 4.2.1.74), encoded by lwl:FHG68_12360 or lbj:LBJ_2508 or lbj:LBJ_0289 or lie:LIF_A2931.
- NADPH + H+ + (2E)-Tetradecenoyl-CoA ⇌ NADP + Myristoyl-CoA in the cytosol. Trans-Tetradec-2-Enoyl-Coa Reductase (EC 1.3.1.38, 1.3.1.8), encoded by mict:FIU95_11750 or luo:HHL09_11985.
- 3-Oxododecanoyl-CoA + NADH + H+ ⇌ NAD + (S)-3-Hydroxydodecanoyl-CoA in the cytosol. 3-Hydroxyacyl-Coa Dehydrogenase (C12:0) (EC 1.1.1.211, 1.1.1.35), encoded by vcp:H9L18_12175 or cbw:RR42_s3042.
- 3-Oxotetradecanoyl-CoA + NADH + H+ ⇌ NAD + (S)-3-Hydroxytetradecanoyl-CoA in the cytosol. 3-Hydroxyacyl-Coa Dehydrogenase (C14:0) (EC 1.1.1.211, 1.1.1.35), encoded by vcp:H9L18_12175 or cbw:RR42_s3042.
- (S)-3-Hydroxytetradecanoyl-CoA ⇌ H2O + (2E)-Tetradecenoyl-CoA in the cytosol. Enoyl-Coa Hydratase (C14:0) (EC 4.2.1.17, 4.2.1.74), encoded by lwl:FHG68_12360 or lbj:LBJ_2508 or lbj:LBJ_0289 or lie:LIF_A2931.